Fatty acid biosynthesis in Corynebacterium vitaeruminis DSM 20294
Subsystem of KBase model GCF_000550805.1, a genome-scale metabolic model of Corynebacterium vitaeruminis DSM 20294. It holds 14 reactions and 7 genes.
The model file names no subsystems; reactions are grouped by the subsystem or pathway that their identifiers have in BiGG, VMH, KEGG or MetaCyc, so a group may be only a fragment of its pathway.

1. biotin-carboxyl-carrier-protein:carbon-dioxide ligase (ADP-forming) (rxn06672_c0), EC 6.3.4.14
   ATP + H2CO3 + Holo-[carboxylase] ⇌ ADP + Phosphate + H+ + Carboxybiotin-carboxyl-carrier protein  (cytosol)
   Genes: B843_RS02910
   KEGG R04385

2. (3R)-3-Hydroxypalmitoyl-[acyl-carrier-protein]:NADP+ oxidoreductase (rxn05336_c0), EC 1.1.1.100, 2.3.1.85, 2.3.1.86
   NADP + R-3-hydroxypalmitoyl-acyl-carrierprotein- ⇌ NADPH + 3-oxohexadecanoyl-acp  (cytosol)
   Genes: B843_RS03870
   KEGG R04543

3. (3R)-3-Hydroxydodecanoyl-[acyl-carrier-protein]:NADP+ oxidoreductase (rxn05340_c0), EC 1.1.1.100, 2.3.1.85, 2.3.1.86
   NADP + D-3-Hydroxydodecanoyl-[acp] ⇌ NADPH + 3-oxododecanoyl-acp  (cytosol)
   Genes: B843_RS03870
   KEGG R04964

4. (3R)-3-Hydroxydecanoyl-[acyl-carrier-protein]:NADP+ oxidoreductase (rxn05338_c0), EC 1.1.1.100, 2.3.1.85, 2.3.1.86
   NADP + (R)-3-Hydroxydecanoyl-[acyl-carrier protein] ⇌ NADPH + H+ + 3-oxodecanoyl-acp  (cytosol)
   Genes: B843_RS03870
   KEGG R04534

5. (3R)-3-Hydroxyhexanoyl-[acyl-carrier-protein]:NADP+ oxidoreductase (rxn05337_c0), EC 1.1.1.100, 2.3.1.85, 2.3.1.86
   NADP + D-3-Hydroxyhexanoyl-[acp] ⇌ NADPH + 3-Oxohexanoyl-[acp]  (cytosol)
   Genes: B843_RS03870
   KEGG R04953

6. fatty-acid--CoA ligase (hexadecenoate), peroxisomal (rxn09450_c0)
   ATP + CoA + hexadecenoate → PPi + AMP + Hexadecenoyl-CoA  (cytosol)
   Genes: B843_RS01670 and B843_RS01810 and B843_RS09675 and B843_RS04500

7. (3R)-3-Hydroxybutanoyl-[acyl-carrier protein]:NADP+ oxidoreductase (rxn05339_c0), EC 1.1.1.100, 2.3.1.85, 2.3.1.86
   NADP + (R)-3-Hydroxybutanoyl-[acyl-carrier protein] ⇌ NADPH + Acetoacetyl-ACP  (cytosol)
   Genes: B843_RS03870
   KEGG R04533

8. FabH (rxn08766_c0), EC 2.3.1.180
   CoA + CO2 + Acetoacetyl-ACP → Acetyl-CoA + Malonyl-acyl-carrierprotein-  (cytosol)

9. Acetyl-CoA:carbon-dioxide ligase (ADP-forming) (rxn00533_c0), EC 6.4.1.2
   ATP + Acetyl-CoA + H2CO3 ⇌ ADP + Phosphate + H+ + Malonyl-CoA  (cytosol)
   Genes: B843_RS06360
   KEGG R00742

10. dodecanoyl-[acyl-carrier-protein]:malonyl-[acyl-carrier-protein] C-acyltransferase (decarboxylating) (rxn05345_c0), EC 2.3.1.179, 2.3.1.180, 2.3.1.41
   Dodecanoyl-ACP + Malonyl-acyl-carrierprotein- → CO2 + 3-oxotetradecanoyl-acp + ACP  (cytosol)
   KEGG R04726

11. (3R)-3-Hydroxytetradecanoyl-[acyl-carrier-protein]:NADP+ oxidoreductase (rxn05342_c0), EC 1.1.1.100, 2.3.1.85, 2.3.1.86
   NADP + HMA ⇌ NADPH + 3-oxotetradecanoyl-acp  (cytosol)
   Genes: B843_RS03870
   KEGG R04566

12. fatty-acyl-ACP synthase (n-C14:0ACP), mitochondrial (rxn09436_c0)
   H2O + 2 NADP + CO2 + Myristoyl-ACP + ACP → 2 NADPH + 2 H+ + Dodecanoyl-ACP + Malonyl-acyl-carrierprotein-  (cytosol)

13. Palmitate:CoA ligase (AMP-forming) (rxn00947_c0), EC 6.2.1.3
   ATP + CoA + Palmitate → PPi + AMP + H+ + Palmitoyl-CoA  (cytosol)
   Genes: B843_RS01670 and B843_RS01810 and B843_RS09675 and B843_RS04500
   KEGG R01280

14. (3R)-3-Hydroxyoctanoyl-[acyl-carrier-protein]:NADP+ oxidoreductase (rxn05341_c0), EC 1.1.1.100, 2.3.1.85, 2.3.1.86
   NADP + (R)-3-Hydroxyoctanoyl-[acyl-carrier protein] ⇌ NADPH + H+ + 3-oxooctanoyl-acp  (cytosol)
   Genes: B843_RS03870
   KEGG R04536

Genes: B843_RS02910, B843_RS03870, B843_RS01670, B843_RS01810, B843_RS09675, B843_RS04500, B843_RS06360